phaeogem Ectocarpus sp2 MALE: Fe(II) oxidation
Organism: Ectocarpus
3 reactions and 53 genes.

1. cytochrome-c oxidase
   8 H+ [cytosol] + dioxygen [cytosol] + 4 a reduced c-type cytochrome [extracellular] → 4 H+ [extracellular] + 2 H2O [cytosol] + 4 an oxidized c-type cytochrome [extracellular]
   Genes: (Ecto_sp2_M_contig3973_9872_1) or (Ecto_sp2_M_contig1068_534_1) or (Ecto_sp2_M_contig561_12259_1 and Ecto_sp2_M_contig1068_536_1) or (Ecto_sp2_M_contig8815_15798_1) or (Ecto_sp2_M_contig1068_536_1) or (Ecto_sp2_M_contig1068_534_1 and Ecto_sp2_M_contig8815_15798_1) or (Ecto_sp2_M_contig1068_532_1) or (Ecto_sp2_M_contig2490_6927_1)

2. NADH dehydrogenase (ubiquinone-8 )
   NADH [cytosol] + a ubiquinone [cytosol] + 5 H+ [cytosol] ⇌ 4 H+ [extracellular] + NAD+ [cytosol] + a ubiquinol [cytosol]
   Genes: (Ecto_sp2_M_contig2920_7929_1) or (Ecto_sp2_M_contig8815_15799_1) or (Ecto_sp2_M_contig153_3507_1) or (Ecto_sp2_M_contig7592_14606_1) or (Ecto_sp2_M_contig6974_13963_1) or (Ecto_sp2_M_contig428_10347_1) or (Ecto_sp2_M_contig2529_7038_1) or (Ecto_sp2_M_contig29_7872_1) or (Ecto_sp2_M_contig7568_14585_1) or (Ecto_sp2_M_contig5222_11711_1) or (Ecto_sp2_M_contig3931_9809_1) or (Ecto_sp2_M_contig1068_539_1) or (Ecto_sp2_M_contig12923_2143_1) or (Ecto_sp2_M_contig2023_5536_1) or (Ecto_sp2_M_contig303_8187_1 and Ecto_sp2_M_contig1934_5238_1) or (Ecto_sp2_M_contig1198_1511_1) or (Ecto_sp2_M_contig561_12260_1) or (Ecto_sp2_M_contig894_15912_1) or (Ecto_sp2_M_contig1389_2738_1) or (Ecto_sp2_M_contig1386_2714_1) or (Ecto_sp2_M_contig6968_13952_1) or (Ecto_sp2_M_contig823_15208_1) or (Ecto_sp2_M_contig4013_9953_1) or (Ecto_sp2_M_contig2149_5969_1) or (Ecto_sp2_M_contig3013_8156_1) or (Ecto_sp2_M_contig27838_7613_1) or (Ecto_sp2_M_contig8815_15797_1) or (Ecto_sp2_M_contig1934_5238_1) or (Ecto_sp2_M_contig6413_13296_1 and Ecto_sp2_M_contig2920_7927_1) or (Ecto_sp2_M_contig3931_9809_1 and Ecto_sp2_M_contig13982_2796_1) or (Ecto_sp2_M_contig7162_14169_1) or (Ecto_sp2_M_contig10696_548_1) or (Ecto_sp2_M_contig11008_804_1) or (Ecto_sp2_M_contig1068_533_1) or (Ecto_sp2_M_contig2920_7929_1 and Ecto_sp2_M_contig6413_13293_1) or (Ecto_sp2_M_contig1068_539_1 and Ecto_sp2_M_contig11008_804_1) or (Ecto_sp2_M_contig1304_2216_1) or (Ecto_sp2_M_contig1068_533_1 and Ecto_sp2_M_contig8815_15799_1) or (Ecto_sp2_M_contig2920_7929_1 and Ecto_sp2_M_contig6413_13293_1 and Ecto_sp2_M_contig13982_2797_1) or (Ecto_sp2_M_contig6413_13296_1) or (Ecto_sp2_M_contig13982_2797_1) or (Ecto_sp2_M_contig2920_7927_1) or (Ecto_sp2_M_contig442_10549_1)

3. RXN-15829
   2 an oxidized CycA1 cytochrome [extracellular] + a ubiquinol [cytosol] ⇌ 2 a reduced CycA1 cytochrome [extracellular] + a ubiquinone [cytosol] + 2 H+ [cytosol]
   Genes: (Ecto_sp2_M_contig8061_15058_1) or (Ecto_sp2_M_contig15849_3786_1) or (Ecto_sp2_M_contig7329_14337_1) or (Ecto_sp2_M_contig2130_5914_1) or (Ecto_sp2_M_contig1068_535_1) or (Ecto_sp2_M_contig1797_4739_1) or (Ecto_sp2_M_contig4204_10241_1)

Genes: Ecto_sp2_M_contig3973_9872_1, Ecto_sp2_M_contig1068_534_1, Ecto_sp2_M_contig561_12259_1, Ecto_sp2_M_contig1068_536_1, Ecto_sp2_M_contig8815_15798_1, Ecto_sp2_M_contig1068_532_1, Ecto_sp2_M_contig2490_6927_1, Ecto_sp2_M_contig2920_7929_1, Ecto_sp2_M_contig8815_15799_1, Ecto_sp2_M_contig153_3507_1, Ecto_sp2_M_contig7592_14606_1, Ecto_sp2_M_contig6974_13963_1, Ecto_sp2_M_contig428_10347_1, Ecto_sp2_M_contig2529_7038_1, Ecto_sp2_M_contig29_7872_1, Ecto_sp2_M_contig7568_14585_1, Ecto_sp2_M_contig5222_11711_1, Ecto_sp2_M_contig3931_9809_1, Ecto_sp2_M_contig1068_539_1, Ecto_sp2_M_contig12923_2143_1, Ecto_sp2_M_contig2023_5536_1, Ecto_sp2_M_contig303_8187_1, Ecto_sp2_M_contig1934_5238_1, Ecto_sp2_M_contig1198_1511_1, Ecto_sp2_M_contig561_12260_1, Ecto_sp2_M_contig894_15912_1, Ecto_sp2_M_contig1389_2738_1, Ecto_sp2_M_contig1386_2714_1, Ecto_sp2_M_contig6968_13952_1, Ecto_sp2_M_contig823_15208_1, Ecto_sp2_M_contig4013_9953_1, Ecto_sp2_M_contig2149_5969_1, Ecto_sp2_M_contig3013_8156_1, Ecto_sp2_M_contig27838_7613_1, Ecto_sp2_M_contig8815_15797_1, Ecto_sp2_M_contig6413_13296_1, Ecto_sp2_M_contig2920_7927_1, Ecto_sp2_M_contig13982_2796_1, Ecto_sp2_M_contig7162_14169_1, Ecto_sp2_M_contig10696_548_1, Ecto_sp2_M_contig11008_804_1, Ecto_sp2_M_contig1068_533_1, Ecto_sp2_M_contig6413_13293_1, Ecto_sp2_M_contig1304_2216_1, Ecto_sp2_M_contig13982_2797_1, Ecto_sp2_M_contig442_10549_1, Ecto_sp2_M_contig8061_15058_1, Ecto_sp2_M_contig15849_3786_1, Ecto_sp2_M_contig7329_14337_1, Ecto_sp2_M_contig2130_5914_1, Ecto_sp2_M_contig1068_535_1, Ecto_sp2_M_contig1797_4739_1, Ecto_sp2_M_contig4204_10241_1